A KEGG organism pathway
Organism: Pantoea rwandensis (Prokaryotes > Bacteria > Enterobacteria > Pantoea) (part 3 of 9)
Projected from a reference pathway through KEGG orthologs, so not all of it need apply to this organism.

Reaction sequence 19 (genes listed for only part of it):
Step 4: UDP-2,3-bis(3-hydroxytetradecanoyl)glucosamine <=> Lipid X. UDP-2,3-bis(3-hydroxytetradecanoyl)glucosamine + H2O <=> UMP + Lipid X (R04549, EC 3.6.1.54). Catalysed by UDP-2,3-diacylglucosamine hydrolase: LH22_17230.
Step 5: UDP-2,3-bis(3-hydroxytetradecanoyl)glucosamine + Lipid X <=> Lipid A disaccharide. UDP-2,3-bis(3-hydroxytetradecanoyl)glucosamine + Lipid X <=> UDP + Lipid A disaccharide (R04606, EC 2.4.1.182). Catalysed by lipid-A-disaccharide synthase: lpxB (LH22_18430).
Step 6: Lipid A disaccharide <=> 2,3,2'3'-Tetrakis(3-hydroxytetradecanoyl)-D-glucosaminyl-1,6-beta-D-glucosamine 1,4'-bisphosphate. ATP + Lipid A disaccharide <=> ADP + 2,3,2'3'-Tetrakis(3-hydroxytetradecanoyl)-D-glucosaminyl-1,6-beta-D-glucosamine 1,4'-bisphosphate (R04657, EC 2.7.1.130). Catalysed by tetraacyldisaccharide 4'-kinase: lpxK (LH22_15545).
Step 7: 2,3,2'3'-Tetrakis(3-hydroxytetradecanoyl)-D-glucosaminyl-1,6-beta-D-glucosamine 1,4'-bisphosphate <=> 3-Deoxy-D-manno-octulosonyl-lipid IV(A). 2,3,2'3'-Tetrakis(3-hydroxytetradecanoyl)-D-glucosaminyl-1,6-beta-D-glucosamine 1,4'-bisphosphate + CMP-3-deoxy-D-manno-octulosonate <=> 3-Deoxy-D-manno-octulosonyl-lipid IV(A) + CMP (R04658, EC 2.4.99.12). Catalysed by 3-deoxy-D-manno-octulosonic-acid transferase: LH22_02775.
Step 8: 3-Deoxy-D-manno-octulosonyl-lipid IV(A) <=> KDO2-lipid IVA. 3-Deoxy-D-manno-octulosonyl-lipid IV(A) + CMP-3-deoxy-D-manno-octulosonate <=> KDO2-lipid IVA + CMP (R05074, EC 2.4.99.13). Catalysed by 3-deoxy-D-manno-octulosonic-acid transferase: LH22_02775.
Step 9: KDO2-lipid IVA <=> Lauroyl-KDO2-lipid IV(A). Reaction R05146. No gene is listed for this step.
Step 10: Lauroyl-KDO2-lipid IV(A) <=> KDO2-lipid A. Reaction R05075. No gene is listed for this step.

Reaction sequence 20:
Step 1: Oxaloacetate <=> Phosphoenolpyruvate. ATP + Oxaloacetate <=> ADP + Phosphoenolpyruvate + CO2 (R00341, EC 4.1.1.49). Catalysed by phosphoenolpyruvate carboxykinase (ATP): LH22_03815.
Step 2: Phosphoenolpyruvate <=> 2-Phospho-D-glycerate. Reaction R00658 (eno), as in step 9 of reaction sequence 11.
Step 3: 2-Phospho-D-glycerate <=> 3-Phospho-D-glycerate. Reaction R01518 (gpmA, LH22_19185), as in step 8 of reaction sequence 11.
Step 4: 3-Phospho-D-glycerate <=> 3-Phospho-D-glyceroyl phosphate. Reaction R01512 (LH22_06355), as in step 7 of reaction sequence 11.
Step 5: 3-Phospho-D-glyceroyl phosphate <=> D-Glyceraldehyde 3-phosphate. Reaction R01061 (LH22_10880, LH22_11610), as in step 6 of reaction sequence 11.
Step 6: D-Glyceraldehyde 3-phosphate <=> Glycerone phosphate. Reaction R01015 (LH22_02925), as in step 5 of reaction sequence 11.
Step 7: Glycerone phosphate + D-Glyceraldehyde 3-phosphate <=> D-Fructose 1,6-bisphosphate. Reaction R01068 (LH22_05455, LH22_05460, LH22_06360, LH22_10430, LH22_13315, LH22_09430), as in step 4 of reaction sequence 11.
Step 8: D-Fructose 1,6-bisphosphate <=> D-Fructose 6-phosphate. D-Fructose 1,6-bisphosphate + H2O <=> D-Fructose 6-phosphate + Orthophosphate (R00762, EC 3.1.3.11). Catalysed by fructose-1,6-bisphosphatase II: LH22_02945; fructose-1,6-bisphosphatase I: LH22_04775.

Reaction sequence 21:
Step 1: L-Glutamyl-tRNA(Glu) <=> (S)-4-Amino-5-oxopentanoate. Reaction R04109 (hemA), as in step 2 of reaction sequence 9.
Step 2: (S)-4-Amino-5-oxopentanoate <=> 5-Aminolevulinate. Reaction R02272 (LH22_18565), as in step 3 of reaction sequence 9.
Step 3: 5-Aminolevulinate <=> Porphobilinogen. Reaction R00036 (LH22_03625), as in step 4 of reaction sequence 9.
Step 4: Porphobilinogen <=> Hydroxymethylbilane. Reaction R00084 (hemC), as in step 5 of reaction sequence 9.
Step 5: Hydroxymethylbilane <=> Uroporphyrinogen III. Reaction R03165 (hemD), as in step 6 of reaction sequence 9.
Step 6: Uroporphyrinogen III <=> Precorrin 2. 2 S-Adenosyl-L-methionine + Uroporphyrinogen III <=> 2 S-Adenosyl-L-homocysteine + Precorrin 2 (R03194, EC 2.1.1.107). Catalysed by uroporphyrin-III C-methyltransferase / precorrin-2 dehydrogenase / sirohydrochlorin ferrochelatase: cysG (LH22_03910), LH22_06980; uroporphyrin-III C-methyltransferase: LH22_11085; uroporphyrin-III C-methyltransferase: LH22_01475.
Step 7: Precorrin 2 <=> Sirohydrochlorin. Precorrin 2 + NAD+ <=> Sirohydrochlorin + NADH + H+ (R03947, EC 1.3.1.76). Catalysed by uroporphyrin-III C-methyltransferase / precorrin-2 dehydrogenase / sirohydrochlorin ferrochelatase: cysG, LH22_06980.
Step 8: Sirohydrochlorin <=> Siroheme. Siroheme + 2 H+ <=> Fe2+ + Sirohydrochlorin (R02864, EC 4.99.1.4). Catalysed by uroporphyrin-III C-methyltransferase / precorrin-2 dehydrogenase / sirohydrochlorin ferrochelatase: cysG, LH22_06980.

Reaction sequence 22:
Step 1: Chorismate <=> 4-Hydroxybenzoate. Reaction R01302 (ubiC), as in step 1 of reaction sequence 16.
Step 2: 4-Hydroxybenzoate + all-trans-Polyprenyl diphosphate <=> 4-Hydroxy-3-polyprenylbenzoate. Reaction R05000 (ubiA), as in step 2 of reaction sequence 16.
Step 3: 4-Hydroxy-3-polyprenylbenzoate <=> 2-Polyprenylphenol. Reaction R04985 (LH22_01285, LH22_08820), as in step 3 of reaction sequence 16.
Step 4: 2-Polyprenylphenol <=> 2-Polyprenyl-6-hydroxyphenol. 2-Polyprenylphenol + Prephenate + Acceptor <=> 2-Polyprenyl-6-hydroxyphenol + Phenylpyruvate + CO2 + Reduced acceptor (R13439, EC 1.97.1.15). Catalysed by 2-(all-trans-polyprenyl)phenol 6-hydroxylase (prephenate) UbiU: LH22_19655; 2-(all-trans-polyprenyl)phenol 6-hydroxylase (prephenate) UbiV: LH22_19660.
Step 5: 2-Polyprenyl-6-hydroxyphenol <=> 2-Polyprenyl-6-methoxyphenol. Reaction R08769 (LH22_09050), as in step 5 of reaction sequence 16.
Step 6: 2-Polyprenyl-6-methoxyphenol <=> 2-Methoxy-6-all-trans-polyprenyl-1,4-benzoquinol. 2-Polyprenyl-6-methoxyphenol + Prephenate + Acceptor <=> 2-Methoxy-6-all-trans-polyprenyl-1,4-benzoquinol + Phenylpyruvate + CO2 + Reduced acceptor (R13440, EC 1.97.1.15). Catalysed by 2-(all-trans-polyprenyl)phenol 6-hydroxylase (prephenate) UbiU: LH22_19655; 2-(all-trans-polyprenyl)phenol 6-hydroxylase (prephenate) UbiV: LH22_19660.
Step 7: 2-Methoxy-6-all-trans-polyprenyl-1,4-benzoquinol <=> 5-Methoxy-2-methyl-3-(all-trans-polyprenyl)benzene-1,4-diol. Reaction R09737 (ubiE), as in step 7 of reaction sequence 16.
Step 8: 5-Methoxy-2-methyl-3-(all-trans-polyprenyl)benzene-1,4-diol <=> 3-Demethylubiquinol. 5-Methoxy-2-methyl-3-(all-trans-polyprenyl)benzene-1,4-diol + Prephenate + Acceptor <=> 3-Demethylubiquinol + Phenylpyruvate + CO2 + Reduced acceptor (R13441, EC 1.97.1.15). Catalysed by 2-(all-trans-polyprenyl)phenol 6-hydroxylase (prephenate) UbiU: LH22_19655; 2-(all-trans-polyprenyl)phenol 6-hydroxylase (prephenate) UbiV: LH22_19660.
Step 9: 3-Demethylubiquinol <=> Ubiquinol. Reaction R12657 (LH22_09050), as in step 9 of reaction sequence 16.

Reaction sequence 23:
Step 1: GTP <=> Formamidopyrimidine nucleoside triphosphate. Reaction R00428 (folE), as in step 1 of reaction sequence 3.
Step 2: Formamidopyrimidine nucleoside triphosphate <=> 2,5-Diaminopyrimidine nucleoside triphosphate. Reaction R05046 (folE), as in step 2 of reaction sequence 3.
Step 3: 2,5-Diaminopyrimidine nucleoside triphosphate <=> 2,5-Diamino-6-(5'-triphosphoryl-3',4'-trihydroxy-2'-oxopentyl)-amino-4-oxopyrimidine. Reaction R05048 (folE), as in step 3 of reaction sequence 3.
Step 4: 2,5-Diamino-6-(5'-triphosphoryl-3',4'-trihydroxy-2'-oxopentyl)-amino-4-oxopyrimidine <=> 7,8-Dihydroneopterin 3'-triphosphate. Reaction R04639 (folE), as in step 4 of reaction sequence 3.
Step 5: 7,8-Dihydroneopterin 3'-triphosphate <=> 6-Carboxy-5,6,7,8-tetrahydropterin. 7,8-Dihydroneopterin 3'-triphosphate + H2O <=> 6-Carboxy-5,6,7,8-tetrahydropterin + Acetaldehyde + Triphosphate (R09959, EC 4.1.2.50). Catalysed by 6-pyruvoyltetrahydropterin/6-carboxytetrahydropterin synthase: LH22_06950.
Step 6: 6-Carboxy-5,6,7,8-tetrahydropterin <=> 7-Carboxy-7-carbaguanine. 6-Carboxy-5,6,7,8-tetrahydropterin <=> 7-Carboxy-7-carbaguanine + Ammonia (R10002, EC 4.3.99.3). Catalysed by 7-carboxy-7-deazaguanine synthase: LH22_06940.
Step 7: 7-Carboxy-7-carbaguanine <=> 7-Cyano-7-carbaguanine. 2 ATP + Ammonia + 7-Carboxy-7-carbaguanine <=> 2 AMP + 2 Diphosphate + 7-Cyano-7-carbaguanine (R09978, EC 6.3.4.20). Catalysed by 7-cyano-7-deazaguanine synthase: LH22_17520.
Step 8: 7-Cyano-7-carbaguanine <=> 7-Aminomethyl-7-carbaguanine. 7-Aminomethyl-7-carbaguanine + 2 NADP+ <=> 7-Cyano-7-carbaguanine + 2 NADPH + 2 H+ (R07605, EC 1.7.1.13). Catalysed by 7-cyano-7-deazaguanine reductase: queF (LH22_06850).

Reaction sequence 24:
Step 1: Phosphoenolpyruvate + D-Erythrose 4-phosphate <=> 2-Dehydro-3-deoxy-D-arabino-heptonate 7-phosphate. Phosphoenolpyruvate + D-Erythrose 4-phosphate + H2O <=> 2-Dehydro-3-deoxy-D-arabino-heptonate 7-phosphate + Orthophosphate (R01826, EC 2.5.1.54). Catalysed by 3-deoxy-7-phosphoheptulonate synthase: LH22_07305, LH22_13925, LH22_16470.
Step 2: 2-Dehydro-3-deoxy-D-arabino-heptonate 7-phosphate <=> 3-Dehydroquinate. 2-Dehydro-3-deoxy-D-arabino-heptonate 7-phosphate <=> 3-Dehydroquinate + Orthophosphate (R03083, EC 4.2.3.4). Catalysed by 3-dehydroquinate synthase: aroB (LH22_03880).
Step 3: 3-Dehydroquinate <=> 3-Dehydroshikimate. 3-Dehydroquinate <=> 3-Dehydroshikimate + H2O (R03084, EC 4.2.1.10). Catalysed by 3-dehydroquinate dehydratase II: LH22_04410.
Step 4: 3-Dehydroshikimate <=> Shikimate. Shikimate + NADP+ <=> 3-Dehydroshikimate + NADPH + H+ (R02413, EC 1.1.1.25). Catalysed by shikimate dehydrogenase: LH22_04305.
Step 5: Shikimate <=> Shikimate 3-phosphate. ATP + Shikimate <=> ADP + Shikimate 3-phosphate (R02412, EC 2.7.1.71). Catalysed by shikimate kinase: aroK (LH22_03875), LH22_17850.
Step 6: Shikimate 3-phosphate <=> 5-O-(1-Carboxyvinyl)-3-phosphoshikimate. Phosphoenolpyruvate + Shikimate 3-phosphate <=> Orthophosphate + 5-O-(1-Carboxyvinyl)-3-phosphoshikimate (R03460, EC 2.5.1.19). Catalysed by 3-phosphoshikimate 1-carboxyvinyltransferase: LH22_15575.
Step 7: 5-O-(1-Carboxyvinyl)-3-phosphoshikimate <=> Chorismate. 5-O-(1-Carboxyvinyl)-3-phosphoshikimate <=> Chorismate + Orthophosphate (R01714, EC 4.2.3.5). Catalysed by chorismate synthase: LH22_08710.

Reaction sequence 25:
Step 1: D-Erythrose 4-phosphate <=> 4-Phospho-D-erythronate. D-Erythrose 4-phosphate + NAD+ + H2O <=> 4-Phospho-D-erythronate + NADH + H+ (R01825, EC 1.2.1.72). Catalysed by D-erythrose 4-phosphate dehydrogenase: gapA (LH22_06350).
Step 2: 4-Phospho-D-erythronate <=> 2-Oxo-3-hydroxy-4-phosphobutanoate. 4-Phospho-D-erythronate + NAD+ <=> 2-Oxo-3-hydroxy-4-phosphobutanoate + NADH + H+ (R04210, EC 1.1.1.290). Catalysed by erythronate-4-phosphate dehydrogenase: LH22_08775.
Step 3: 2-Oxo-3-hydroxy-4-phosphobutanoate <=> O-Phospho-4-hydroxy-L-threonine. O-Phospho-4-hydroxy-L-threonine + 2-Oxoglutarate <=> 2-Oxo-3-hydroxy-4-phosphobutanoate + L-Glutamate (R05085, EC 2.6.1.52). Catalysed by phosphoserine aminotransferase: LH22_15580.
Step 4: O-Phospho-4-hydroxy-L-threonine <=> 2-Amino-3-oxo-4-phosphonooxybutyrate. O-Phospho-4-hydroxy-L-threonine + NAD+ <=> 2-Amino-3-oxo-4-phosphonooxybutyrate + NADH + H+ (R05681, EC 1.1.1.262). Catalysed by 4-hydroxythreonine-4-phosphate dehydrogenase: pdxA (LH22_19035).
Step 5: 2-Amino-3-oxo-4-phosphonooxybutyrate <=> 3-Amino-2-oxopropyl phosphate. 2-Amino-3-oxo-4-phosphonooxybutyrate <=> 3-Amino-2-oxopropyl phosphate + CO2 (R07406, EC 1.1.1.262). Catalysed by 4-hydroxythreonine-4-phosphate dehydrogenase: pdxA.
Step 6: 3-Amino-2-oxopropyl phosphate <=> Pyridoxine phosphate. 3-Amino-2-oxopropyl phosphate + 1-Deoxy-D-xylulose 5-phosphate <=> Pyridoxine phosphate + Orthophosphate + 2 H2O (R05838, EC 2.6.99.2). Catalysed by pyridoxine 5-phosphate synthase: LH22_07725.
Step 7: Pyridoxine phosphate <=> Pyridoxal phosphate. Pyridoxine phosphate + Oxygen <=> Hydrogen peroxide + Pyridoxal phosphate (R00278, EC 1.4.3.5). Catalysed by pyridoxamine 5'-phosphate oxidase: LH22_13715.

Reaction sequence 26:
Step 1: D-Fructose 6-phosphate <=> D-Glucosamine 6-phosphate. L-Glutamine + D-Fructose 6-phosphate <=> L-Glutamate + D-Glucosamine 6-phosphate (R00768, EC 2.6.1.16). Catalysed by glutamine---fructose-6-phosphate transaminase (isomerizing): LH22_02330.
Step 2: D-Glucosamine 6-phosphate <=> alpha-D-Glucosamine 1-phosphate. alpha-D-Glucosamine 1-phosphate <=> D-Glucosamine 6-phosphate (R02060, EC 5.4.2.10). Catalysed by phosphoglucosamine mutase: glmM (LH22_19740).
Step 3: alpha-D-Glucosamine 1-phosphate <=> N-Acetyl-alpha-D-glucosamine 1-phosphate. Acetyl-CoA + alpha-D-Glucosamine 1-phosphate <=> CoA + N-Acetyl-alpha-D-glucosamine 1-phosphate (R05332, EC 2.3.1.157). Catalysed by bifunctional UDP-N-acetylglucosamine pyrophosphorylase / glucosamine-1-phosphate N-acetyltransferase: glmU (LH22_02335).
Step 4: N-Acetyl-alpha-D-glucosamine 1-phosphate <=> UDP-N-acetyl-alpha-D-glucosamine. UTP + N-Acetyl-alpha-D-glucosamine 1-phosphate <=> Diphosphate + UDP-N-acetyl-alpha-D-glucosamine (R00416, EC 2.7.7.23). Catalysed by bifunctional UDP-N-acetylglucosamine pyrophosphorylase / glucosamine-1-phosphate N-acetyltransferase: glmU.
Step 5: UDP-N-acetyl-alpha-D-glucosamine <=> UDP-N-acetyl-3-(1-carboxyvinyl)-D-glucosamine. Phosphoenolpyruvate + UDP-N-acetyl-alpha-D-glucosamine <=> UDP-N-acetyl-3-(1-carboxyvinyl)-D-glucosamine + Orthophosphate (R00660, EC 2.5.1.7). Catalysed by UDP-N-acetylglucosamine 1-carboxyvinyltransferase: LH22_19880.
Step 6: UDP-N-acetyl-3-(1-carboxyvinyl)-D-glucosamine <=> UDP-N-acetylmuramate. UDP-N-acetylmuramate + NAD+ <=> UDP-N-acetyl-3-(1-carboxyvinyl)-D-glucosamine + NADH + H+ (R03191, EC 1.3.1.98). Catalysed by UDP-N-acetylmuramate dehydrogenase: murB (LH22_01225). Alternatively: UDP-N-acetylmuramate + NADP+ <=> UDP-N-acetyl-3-(1-carboxyvinyl)-D-glucosamine + NADPH + H+ (R03192, EC 1.3.1.98). Catalysed by UDP-N-acetylmuramate dehydrogenase: murB.

Reaction sequence 27:
Step 1: Chorismate <=> Anthranilate. Chorismate + Ammonia <=> Anthranilate + Pyruvate + H2O (R00985, EC 4.1.3.27). Catalysed by anthranilate synthase component I: LH22_11845; anthranilate synthase component II: LH22_11840. Alternatively: Chorismate + L-Glutamine <=> Anthranilate + Pyruvate + L-Glutamate (R00986, EC 4.1.3.27). Catalysed by anthranilate synthase component I: LH22_11845; anthranilate synthase component II: LH22_11840.
Step 2: Anthranilate <=> N-(5-Phospho-D-ribosyl)anthranilate. N-(5-Phospho-D-ribosyl)anthranilate + Diphosphate <=> Anthranilate + 5-Phospho-alpha-D-ribose 1-diphosphate (R01073, EC 2.4.2.18). Catalysed by anthranilate phosphoribosyltransferase: LH22_11835.
Step 3: N-(5-Phospho-D-ribosyl)anthranilate <=> 1-(2-Carboxyphenylamino)-1-deoxy-D-ribulose 5-phosphate (R03509, EC 5.3.1.24). Catalysed by indole-3-glycerol phosphate synthase / phosphoribosylanthranilate isomerase: LH22_11830.
Step 4: 1-(2-Carboxyphenylamino)-1-deoxy-D-ribulose 5-phosphate <=> Indoleglycerol phosphate. 1-(2-Carboxyphenylamino)-1-deoxy-D-ribulose 5-phosphate <=> Indoleglycerol phosphate + CO2 + H2O (R03508, EC 4.1.1.48). Catalysed by indole-3-glycerol phosphate synthase / phosphoribosylanthranilate isomerase: LH22_11830.
Step 5: Indoleglycerol phosphate <=> L-Tryptophan. L-Serine + Indoleglycerol phosphate <=> L-Tryptophan + D-Glyceraldehyde 3-phosphate + H2O (R02722, EC 4.2.1.20). Catalysed by tryptophan synthase alpha chain: LH22_11820; tryptophan synthase beta chain: LH22_11825.

Reaction sequence 28:
Step 1: L-Glutamine <=> Carbamoyl phosphate. 2 ATP + L-Glutamine + HCO3- + H2O <=> 2 ADP + Orthophosphate + L-Glutamate + Carbamoyl phosphate (R00575, EC 6.3.5.5). Catalysed by carbamoyl-phosphate synthase large subunit: carB (LH22_19065); carbamoyl-phosphate synthase small subunit: LH22_19070.
Step 2: Carbamoyl phosphate <=> N-Carbamoyl-L-aspartate. Carbamoyl phosphate + L-Aspartate <=> Orthophosphate + N-Carbamoyl-L-aspartate (R01397, EC 2.1.3.2). Catalysed by aspartate carbamoyltransferase catalytic subunit: LH22_19600; aspartate carbamoyltransferase regulatory subunit: LH22_19605.
Step 3: N-Carbamoyl-L-aspartate <=> (S)-Dihydroorotate. (S)-Dihydroorotate + H2O <=> N-Carbamoyl-L-aspartate (R01993, EC 3.5.2.3). Catalysed by dihydroorotase: LH22_04830, LH22_14920.
Step 4: (S)-Dihydroorotate <=> Orotate. (S)-Dihydroorotate + Quinone <=> Orotate + Hydroquinone (R01868, EC 1.3.5.2). Catalysed by dihydroorotate dehydrogenase: LH22_15415.
Step 5: Orotate + 5-Phospho-alpha-D-ribose 1-diphosphate <=> Orotidine 5'-phosphate. Orotidine 5'-phosphate + Diphosphate <=> Orotate + 5-Phospho-alpha-D-ribose 1-diphosphate (R01870, EC 2.4.2.10). Catalysed by orotate phosphoribosyltransferase: pyrE (LH22_02725).
Step 6: Orotidine 5'-phosphate <=> UMP. Orotidine 5'-phosphate <=> UMP + CO2 (R00965, EC 4.1.1.23). Catalysed by orotidine-5'-phosphate decarboxylase: LH22_11930.

Reaction sequence 29:
Step 1: Acetyl-CoA + Oxaloacetate <=> Citrate. Reaction R00351 (gltA), as in step 1 of reaction sequence 4.
Step 2: Citrate <=> cis-Aconitate. Reaction R01325 (LH22_18735, LH22_11905), as in step 2 of reaction sequence 4.
Step 3: cis-Aconitate <=> Isocitrate. Reaction R01900 (LH22_18735, LH22_11905), as in step 2 of reaction sequence 4.
Step 4: Isocitrate <=> Glyoxylate. Isocitrate <=> Succinate + Glyoxylate (R00479, EC 4.1.3.1). Catalysed by isocitrate/methylisocitrate lyase: LH22_01040.
Step 5: Acetyl-CoA + Glyoxylate <=> (S)-Malate. (S)-Malate + CoA <=> Acetyl-CoA + H2O + Glyoxylate (R00472, EC 2.3.3.9). Catalysed by malate synthase: LH22_01045.
Step 6: (S)-Malate <=> Oxaloacetate. Reaction R00342 (LH22_04520), as in step 10 of reaction sequence 4.

Reaction sequence 30:
Step 1: UDP <=> dUDP. Reaction R02018 (LH22_07445, LH22_09035, LH22_07440, LH22_09030), as in step 7 of reaction sequence 18.
Step 2: dUDP <=> dUTP. Reaction R02331 (LH22_07880), as in step 8 of reaction sequence 18.
Step 3: dUTP <=> dUMP. dUTP + H2O <=> dUMP + Diphosphate (R02100, EC 3.6.1.23). Catalysed by dUTP diphosphatase: LH22_02735.
Step 4: dUMP <=> dTMP. dUMP + 5,10-Methylenetetrahydrofolate <=> Dihydrofolate + dTMP (R02101, EC 2.1.1.45). Catalysed by thymidylate synthase: LH22_06725.
Step 5: dTMP <=> dTDP. ATP + dTMP <=> ADP + dTDP (R02094, EC 2.7.4.9). Catalysed by dTMP kinase: LH22_14745.
Step 6: dTDP <=> dTTP. ATP + dTDP <=> ADP + dTTP (R02093, EC 2.7.4.6). Catalysed by nucleoside-diphosphate kinase: LH22_07880.

Reaction sequence 31 (genes listed for only part of it):
Step 1: AMP <=> IMP. Reaction R00181. No gene is listed for this step.
Step 2: IMP <=> Inosine. IMP + H2O <=> Inosine + Orthophosphate (R01126, EC 3.1.3.5, 3.1.3.-). Catalysed by 5'-nucleotidase: LH22_16755; 5'/3'-nucleotidase: surE (LH22_07025); 5'-nucleotidase / UDP-sugar diphosphatase: ushA (LH22_17325); GMP/IMP 5'-nucleotidase: LH22_03830.
Step 3: From the substrate of step 1: AMP <=> Adenosine. AMP + H2O <=> Adenosine + Orthophosphate (R00183, EC 3.1.3.5). Catalysed by 5'-nucleotidase: LH22_16755; 5'/3'-nucleotidase: surE; 5'-nucleotidase / UDP-sugar diphosphatase: ushA.
Step 4: Adenosine <=> Inosine. Adenosine + H2O <=> Inosine + Ammonia (R01560, EC 3.5.4.4). Catalysed by adenosine deaminase: LH22_13520; purine-nucleoside/S-methyl-5'-thioadenosine phosphorylase / adenosine deaminase: LH22_05010, LH22_07335.
Step 5: Inosine <=> Hypoxanthine. Inosine + Orthophosphate <=> Hypoxanthine + alpha-D-Ribose 1-phosphate (R01863, EC 2.4.2.1). Catalysed by purine-nucleoside phosphorylase: deoD (LH22_05690); purine-nucleoside/S-methyl-5'-thioadenosine phosphorylase / adenosine deaminase: LH22_05010, LH22_07335; purine/pyrimidine-nucleoside phosphorylase: LH22_17820.
Step 6: Hypoxanthine <=> Xanthine. Hypoxanthine + NAD+ + H2O <=> Xanthine + NADH + H+ (R01768, EC 1.17.1.4). Catalysed by xanthine dehydrogenase small subunit: LH22_12670; xanthine dehydrogenase large subunit: LH22_12675.
Step 7: Xanthine <=> Urate. Xanthine + NAD+ + H2O <=> Urate + NADH + H+ (R02103, EC 1.17.1.4). Catalysed by xanthine dehydrogenase small subunit: LH22_12670; xanthine dehydrogenase large subunit: LH22_12675.

Reaction sequence 32:
Step 1: L-Glutamate <=> N-Acetyl-L-glutamate. Acetyl-CoA + L-Glutamate <=> CoA + N-Acetyl-L-glutamate (R00259, EC 2.3.1.1). Catalysed by amino-acid N-acetyltransferase: LH22_06775.
Step 2: N-Acetyl-L-glutamate <=> N-Acetyl-L-glutamate 5-phosphate. ATP + N-Acetyl-L-glutamate <=> ADP + N-Acetyl-L-glutamate 5-phosphate (R02649, EC 2.7.2.8). Catalysed by acetylglutamate kinase: LH22_03035.
Step 3: N-Acetyl-L-glutamate 5-phosphate <=> N-Acetyl-L-glutamate 5-semialdehyde. N-Acetyl-L-glutamate 5-semialdehyde + Orthophosphate + NADP+ <=> N-Acetyl-L-glutamate 5-phosphate + NADPH + H+ (R03443, EC 1.2.1.38). Catalysed by N-acetyl-gamma-glutamyl-phosphate reductase: LH22_03030.
Step 4: N-Acetyl-L-glutamate 5-semialdehyde <=> N-Acetylornithine. N-Acetylornithine + 2-Oxoglutarate <=> N-Acetyl-L-glutamate 5-semialdehyde + L-Glutamate (R02283, EC 2.6.1.11). Catalysed by acetylornithine/N-succinyldiaminopimelate aminotransferase: argD.
Step 5: N-Acetylornithine <=> L-Ornithine. N-Acetylornithine + H2O <=> Acetate + L-Ornithine (R00669, EC 3.5.1.16). Catalysed by acetylornithine deacetylase: LH22_03025.

Reaction sequence 33:
Step 1: IMP <=> Xanthosine 5'-phosphate. IMP + NAD+ + H2O <=> Xanthosine 5'-phosphate + NADH + H+ (R01130, EC 1.1.1.205). Catalysed by IMP dehydrogenase: LH22_07945.
Step 2: Xanthosine 5'-phosphate <=> GMP. ATP + Xanthosine 5'-phosphate + Ammonia <=> AMP + Diphosphate + GMP (R01230, EC 6.3.5.2). Catalysed by GMP synthase (glutamine-hydrolysing): guaA (LH22_07950), LH22_14440. Alternatively: ATP + Xanthosine 5'-phosphate + L-Glutamine + H2O <=> AMP + Diphosphate + GMP + L-Glutamate (R01231, EC 6.3.5.2). Catalysed by GMP synthase (glutamine-hydrolysing): guaA, LH22_14440.
Step 3: GMP <=> GDP. ATP + GMP <=> ADP + GDP (R00332, EC 2.7.4.8). Catalysed by guanylate kinase: LH22_02640.
Step 4: GDP <=> GTP. ATP + GDP <=> ADP + GTP (R00330, EC 2.7.4.6). Catalysed by nucleoside-diphosphate kinase: LH22_07880.

Reaction sequence 34:
Step 1: UMP <=> UDP. ATP + UMP <=> ADP + UDP (R00158, EC 2.7.4.22). Catalysed by uridylate kinase: LH22_18485.
Step 2: UDP <=> UTP. ATP + UDP <=> ADP + UTP (R00156, EC 2.7.4.6). Catalysed by nucleoside-diphosphate kinase: LH22_07880.
Step 3: UTP <=> CTP. ATP + UTP + Ammonia <=> ADP + Orthophosphate + CTP (R00571, EC 6.3.4.2). Catalysed by CTP synthase: pyrG (LH22_06930). Alternatively: ATP + UTP + L-Glutamine + H2O <=> ADP + Orthophosphate + CTP + L-Glutamate (R00573, EC 6.3.4.2). Catalysed by CTP synthase: pyrG.
Step 4: CTP <=> CDP. ATP + CDP <=> ADP + CTP (R00570, EC 2.7.4.6). Catalysed by nucleoside-diphosphate kinase: LH22_07880.

Reaction sequence 35:
Step 1: D-Glucuronate <=> D-Fructuronate (R01482, EC 5.3.1.12). Catalysed by glucuronate isomerase: LH22_04945, LH22_13195.
Step 2: D-Fructuronate <=> D-Mannonate. D-Mannonate + NAD+ <=> D-Fructuronate + NADH + H+ (R02454, EC 1.1.1.57). Catalysed by fructuronate reductase: LH22_09440, LH22_13190.
Step 3: D-Mannonate <=> 2-Dehydro-3-deoxy-D-gluconate. D-Mannonate <=> 2-Dehydro-3-deoxy-D-gluconate + H2O (R05606, EC 4.2.1.8). Catalysed by mannonate dehydratase: LH22_05930, LH22_13185.
Step 4: 2-Dehydro-3-deoxy-D-gluconate <=> 2-Dehydro-3-deoxy-6-phospho-D-gluconate. ATP + 2-Dehydro-3-deoxy-D-gluconate <=> ADP + 2-Dehydro-3-deoxy-6-phospho-D-gluconate (R01541, EC 2.7.1.45). Catalysed by 2-dehydro-3-deoxygluconokinase: LH22_01605, LH22_02125.
Step 5: 2-Dehydro-3-deoxy-6-phospho-D-gluconate <=> Pyruvate + D-Glyceraldehyde 3-phosphate. 2-Dehydro-3-deoxy-6-phospho-D-gluconate <=> D-Glyceraldehyde 3-phosphate + Pyruvate (R05605, EC 4.1.2.14). Catalysed by 2-dehydro-3-deoxyphosphogluconate aldolase / (4S)-4-hydroxy-2-oxoglutarate aldolase: LH22_11230.

Reaction sequence 36:
Step 1: Sedoheptulose 7-phosphate <=> D-glycero-beta-D-manno-Heptose 7-phosphate (R05645, EC 5.3.1.28). Catalysed by D-sedoheptulose 7-phosphate isomerase: gmhA (LH22_18125).
Step 2: D-glycero-beta-D-manno-Heptose 7-phosphate <=> D-glycero-beta-D-manno-Heptose 1,7-bisphosphate. ATP + D-glycero-beta-D-manno-Heptose 7-phosphate <=> ADP + D-glycero-beta-D-manno-Heptose 1,7-bisphosphate (R05646, EC 2.7.1.167). Catalysed by D-beta-D-heptose 7-phosphate kinase / D-beta-D-heptose 1-phosphate adenosyltransferase: LH22_05370.
Step 3: D-glycero-beta-D-manno-Heptose 1,7-bisphosphate <=> D-glycero-beta-D-manno-Heptose 1-phosphate. D-glycero-beta-D-manno-Heptose 1,7-bisphosphate + H2O <=> D-glycero-beta-D-manno-Heptose 1-phosphate + Orthophosphate (R05647, EC 3.1.3.82). Catalysed by D-glycero-D-manno-heptose 1,7-bisphosphate phosphatase: LH22_18350.
Step 4: D-glycero-beta-D-manno-Heptose 1-phosphate <=> ADP-D-glycero-beta-D-manno-heptose. ATP + D-glycero-beta-D-manno-Heptose 1-phosphate <=> Diphosphate + ADP-D-glycero-beta-D-manno-heptose (R05644, EC 2.7.7.70). Catalysed by D-beta-D-heptose 7-phosphate kinase / D-beta-D-heptose 1-phosphate adenosyltransferase: LH22_05370.
Step 5: ADP-D-glycero-beta-D-manno-heptose <=> ADP-L-glycero-beta-D-manno-heptose (R05176, EC 5.1.3.20). Catalysed by ADP-L-glycero-D-manno-heptose 6-epimerase: rfaD (LH22_02820).

Reaction sequence 37:
Step 1: L-Histidine <=> Urocanate. L-Histidine <=> Urocanate + Ammonia (R01168, EC 4.3.1.3). Catalysed by histidine ammonia-lyase: LH22_16000, LH22_16055.
Step 2: Urocanate <=> 4-Imidazolone-5-propanoate. 4-Imidazolone-5-propanoate <=> Urocanate + H2O (R02914, EC 4.2.1.49). Catalysed by urocanate hydratase: LH22_16060.
Step 3: 4-Imidazolone-5-propanoate <=> N-Formimino-L-glutamate. 4-Imidazolone-5-propanoate + H2O <=> N-Formimino-L-glutamate (R02288, EC 3.5.2.7). Catalysed by imidazolonepropionase: LH22_16035.
Step 4: N-Formimino-L-glutamate <=> N-Formyl-L-glutamate. N-Formimino-L-glutamate + H2O <=> N-Formyl-L-glutamate + Ammonia (R02286, EC 3.5.3.13). Catalysed by formimidoylglutamate deiminase: LH22_16040.
Step 5: N-Formyl-L-glutamate <=> L-Glutamate. N-Formyl-L-glutamate + H2O <=> Formate + L-Glutamate (R00525, EC 3.5.1.68). Catalysed by N-formylglutamate deformylase: LH22_16030.

Reaction sequence 38:
Step 1: L-Aspartate <=> Iminoaspartate. L-Aspartate + Oxygen <=> Iminoaspartate + Hydrogen peroxide (R00481, EC 1.4.3.16). Catalysed by L-aspartate oxidase: LH22_07675.
Step 2: Iminoaspartate <=> Quinolinate. Quinolinate + 2 H2O + Orthophosphate <=> Iminoaspartate + Glycerone phosphate (R04292, EC 2.5.1.72). Catalysed by quinolinate synthase: LH22_16500.
Step 3: Quinolinate <=> Nicotinate D-ribonucleotide. Nicotinate D-ribonucleotide + Diphosphate + CO2 <=> Quinolinate + 5-Phospho-alpha-D-ribose 1-diphosphate (R03348, EC 2.4.2.19). Catalysed by nicotinate-nucleotide pyrophosphorylase (carboxylating): LH22_18800.
Step 4: Nicotinate D-ribonucleotide <=> Deamino-NAD+. ATP + Nicotinate D-ribonucleotide <=> Diphosphate + Deamino-NAD+ (R03005, EC 2.7.7.1, 2.7.7.18). Catalysed by nicotinate-nucleotide adenylyltransferase: LH22_16880; HTH-type transcriptional regulator, transcriptional repressor of NAD biosynthesis genes: LH22_19275.
Step 5: Deamino-NAD+ <=> NAD+. ATP + Deamino-NAD+ + Ammonia <=> AMP + Diphosphate + NAD+ (R00189, EC 6.3.1.5). Catalysed by NAD+ synthase: nadE (LH22_14060).

Reaction sequence 39:
Step 1: L-Valine <=> 3-Methyl-2-oxobutanoic acid. Reaction R01214 (LH22_03145), as in step 5 of reaction sequence 7.
Step 2: 3-Methyl-2-oxobutanoic acid <=> 2-Dehydropantoate. 5,10-Methylenetetrahydrofolate + 3-Methyl-2-oxobutanoic acid + H2O <=> Tetrahydrofolate + 2-Dehydropantoate (R01226, EC 2.1.2.11). Catalysed by 3-methyl-2-oxobutanoate hydroxymethyltransferase: panB (LH22_18630).
Step 3: 2-Dehydropantoate <=> (R)-Pantoate. (R)-Pantoate + NADP+ <=> 2-Dehydropantoate + NADPH + H+ (R02472, EC 1.1.1.169). Catalysed by 2-dehydropantoate 2-reductase: LH22_09900, LH22_17630.
Step 4: New starting compound: L-Aspartate <=> beta-Alanine. L-Aspartate <=> beta-Alanine + CO2 (R00489, EC 4.1.1.11). Catalysed by aspartate 1-decarboxylase: LH22_18640.
Step 5: (R)-Pantoate + beta-Alanine <=> Pantothenate. ATP + (R)-Pantoate + beta-Alanine <=> AMP + Diphosphate + Pantothenate (R02473, EC 6.3.2.1). Catalysed by pantoate--beta-alanine ligase: panC (LH22_18635).

Reaction sequence 40:
Step 1: Pantothenate <=> D-4'-Phosphopantothenate. ATP + Pantothenate <=> ADP + D-4'-Phosphopantothenate (R03018, EC 2.7.1.33). Catalysed by type I pantothenate kinase: LH22_01215.
Step 2: D-4'-Phosphopantothenate <=> (R)-4'-Phosphopantothenoyl-L-cysteine. CTP + D-4'-Phosphopantothenate + L-Cysteine <=> CMP + Diphosphate + (R)-4'-Phosphopantothenoyl-L-cysteine (R04231, EC 6.3.2.5). Catalysed by phosphopantothenoylcysteine decarboxylase / phosphopantothenate---cysteine ligase: LH22_02740.
Step 3: (R)-4'-Phosphopantothenoyl-L-cysteine <=> Pantetheine 4'-phosphate. (R)-4'-Phosphopantothenoyl-L-cysteine <=> Pantetheine 4'-phosphate + CO2 (R03269, EC 4.1.1.36). Catalysed by phosphopantothenoylcysteine decarboxylase / phosphopantothenate---cysteine ligase: LH22_02740.
Step 4: Pantetheine 4'-phosphate <=> Dephospho-CoA. ATP + Pantetheine 4'-phosphate <=> Diphosphate + Dephospho-CoA (R03035, EC 2.7.7.3). Catalysed by pantetheine-phosphate adenylyltransferase: coaD (LH22_02765).
Step 5: Dephospho-CoA <=> CoA. ATP + Dephospho-CoA <=> ADP + CoA (R00130, EC 2.7.1.24). Catalysed by dephospho-CoA kinase: coaE (LH22_18825).

Reaction sequence 41:
Step 1: Pimeloyl-[acyl-carrier protein] <=> 8-Amino-7-oxononanoate. Pimeloyl-[acyl-carrier protein] + L-Alanine <=> 8-Amino-7-oxononanoate + Acyl-carrier protein + CO2 (R10124, EC 2.3.1.47). Catalysed by 8-amino-7-oxononanoate synthase: LH22_16390.
Step 2: New starting compound: Pimeloyl-CoA <=> 8-Amino-7-oxononanoate. Pimeloyl-CoA + L-Alanine <=> 8-Amino-7-oxononanoate + CoA + CO2 (R03210, EC 2.3.1.47). Catalysed by 8-amino-7-oxononanoate synthase: LH22_16390.
Step 3: 8-Amino-7-oxononanoate <=> 7,8-Diaminononanoate. S-Adenosyl-L-methionine + 8-Amino-7-oxononanoate <=> S-Adenosyl-4-methylthio-2-oxobutanoate + 7,8-Diaminononanoate (R03231, EC 2.6.1.62). Catalysed by adenosylmethionine---8-amino-7-oxononanoate aminotransferase: LH22_16400.
Step 4: 7,8-Diaminononanoate <=> Dethiobiotin. ATP + 7,8-Diaminononanoate + CO2 <=> ADP + Orthophosphate + Dethiobiotin (R03182, EC 6.3.3.3). Catalysed by dethiobiotin synthetase: LH22_12585, bioD (LH22_16380).
Step 5: Dethiobiotin <=> Biotin. Dethiobiotin + Sulfur donor + 2 S-Adenosyl-L-methionine + 2 e- + 2 H+ <=> Biotin + 2 L-Methionine + 2 5'-Deoxyadenosine (R01078, EC 2.8.1.6). Catalysed by biotin synthase: LH22_16395.

Reaction sequence 42:
Step 1: D-Galactonate <=> 2-Dehydro-3-deoxy-D-galactonate. D-Galactonate <=> 2-Dehydro-3-deoxy-D-galactonate + H2O (R03033, EC 4.2.1.6). Catalysed by galactonate dehydratase: LH22_02205.
Step 2: 2-Dehydro-3-deoxy-D-galactonate <=> 2-Dehydro-3-deoxy-6-phospho-D-galactonate. ATP + 2-Dehydro-3-deoxy-D-galactonate <=> ADP + 2-Dehydro-3-deoxy-6-phospho-D-galactonate (R03387, EC 2.7.1.58). Catalysed by 2-dehydro-3-deoxygalactonokinase: LH22_02215.
Step 3: 2-Dehydro-3-deoxy-6-phospho-D-galactonate <=> D-Glyceraldehyde 3-phosphate. 2-Dehydro-3-deoxy-6-phospho-D-galactonate <=> Pyruvate + D-Glyceraldehyde 3-phosphate (R01064, EC 4.1.2.21). Catalysed by 2-dehydro-3-deoxyphosphogalactonate aldolase: LH22_02210.
Step 4: D-Glyceraldehyde 3-phosphate <=> 3-Phospho-D-glyceroyl phosphate. Reaction R01061 (LH22_10880, LH22_11610), as in step 6 of reaction sequence 11.
Step 5: 3-Phospho-D-glyceroyl phosphate <=> 3-Phospho-D-glycerate. Reaction R01512 (LH22_06355), as in step 7 of reaction sequence 11.

Reaction sequence 43:
Step 1: D-Galacturonate <=> D-Tagaturonate (R01983, EC 5.3.1.12). Catalysed by glucuronate isomerase: LH22_04945, LH22_13195.
Step 2: D-Tagaturonate <=> D-Altronate. D-Altronate + NAD+ <=> D-Tagaturonate + NADH + H+ (R02555, EC 1.1.1.58). Catalysed by tagaturonate reductase: LH22_04950.
Step 3: D-Altronate <=> 2-Dehydro-3-deoxy-D-gluconate. D-Altronate <=> 2-Dehydro-3-deoxy-D-gluconate + H2O (R01540, EC 4.2.1.7). Catalysed by altronate hydrolase: LH22_04955.

This pathway is Metabolic pathways - Pantoea rwandensis.
KEGG pathway kln01100
